Results_151012_glucose_0.25_iMM904_NADcorrected_1127_FTHFLm_YPD (tlawrence3/Tasmanian-Devil): Citric Acid Cycle
Organism: Saccharomyces cerevisiae S288C
4 reactions and 4 genes.
The model file names no subsystems; reactions are grouped by the subsystem or pathway that their identifiers have in BiGG, VMH, KEGG or MetaCyc, so a group may be only a fragment of its pathway.

1. Aconitate hydratase (R_ACONT), EC 4.2.1.3
   Citrate <-> Isocitrate  (cytosol)
   Genes: ACO1 [YLR304C]

2. Aconitate hydratase (R_ACONTm), EC 4.2.1.3
   Citrate <-> Isocitrate  (mitochondrion)
   Genes: ACO1 [YLR304C] or ACO2 [YJL200C]

3. Malate dehydrogenase (R_MDH), EC 1.1.1.299, 1.1.1.37
   L_Malate + NAD+ <-> H + Nicotinamide adenine dinucleotide reduced + Oxaloacetate  (cytosol)
   Genes: MDH2 [YOL126C]

4. Malate dehydrogenase  mitochondrial (R_MDHm), EC 1.1.1.299, 1.1.1.37
   L_Malate + NAD+ <-> H + Nicotinamide adenine dinucleotide reduced + Oxaloacetate  (mitochondrion)
   Genes: MDH1 [YKL085W]

Genes: ACO1, ACO2, MDH2, MDH1